Tryptophan metabolism - Staphylococcus aureus subsp. aureus 11819-97 (CA-MRSA)
KEGG pathway suz00380
Organism: Staphylococcus aureus subsp. aureus 11819-97 (CA-MRSA) (Prokaryotes > Bacteria > Bacilli > Staphylococcus)
The steps and any description are KEGG's general ones. This genome's genes are matched to them by orthology.
Class: Metabolism > Amino acid metabolism

## Reactions
- 3-Hydroxyanthranilate => Cinnavalininate. 2 3-Hydroxyanthranilate + 4 Oxygen <=> Cinnavalininate + 2 Superoxide + 2 Hydrogen peroxide + 2 H+ (R02670, EC 1.11.1.6). Catalysed by catalase: katA (MS7_1293).
- Indole-3-acetaldehyde => Indole-3-acetate. Indole-3-acetaldehyde + NAD+ + H2O <=> Indole-3-acetate + NADH + H+ (R02678, EC 1.2.1.3). Catalysed by aldehyde dehydrogenase (NAD+): aldA (MS7_0161), MS7_2138.
- 2-Oxoadipate => Glutaryl-CoA. 2-Oxoadipate + CoA + NAD+ <=> Glutaryl-CoA + CO2 + NADH + H+ (R01933, EC 1.2.1.-). Catalysed by dihydrolipoyl dehydrogenase: MS7_1053, MS7_1536; 2-oxoglutarate dehydrogenase E2 component (dihydrolipoamide succinyltransferase): sucB (MS7_1368).
- Glutaryl-CoA => Crotonoyl-CoA. Glutaryl-CoA + Electron-transferring flavoprotein <=> Crotonoyl-CoA + Reduced electron-transferring flavoprotein + CO2 (R02488, EC 1.3.8.6). Catalysed by glutaryl-CoA dehydrogenase: MS7_0219.
- Acetoacetyl-CoA => Acetyl-CoA. 2 Acetyl-CoA <=> CoA + Acetoacetyl-CoA (R00238, EC 2.3.1.9). Catalysed by acetyl-CoA C-acetyltransferase: thlA (MS7_0344), MS7_0565.
- 5-Hydroxyindoleacetaldehyde => 5-Hydroxyindoleacetate. 5-Hydroxyindoleacetaldehyde + NAD+ + H2O <=> 5-Hydroxyindoleacetate + H+ + NADH (R04903, EC 1.2.1.3). Catalysed by aldehyde dehydrogenase (NAD+): aldA, MS7_2138.
